ModelinRefCondition_sucsal_c (bgoli/cbmpy-dev): genome-scale metabolic model of an organism or community that the file does not name
File ModelinRefCondition_sucsal_c.xml in the GitHub repository bgoli/cbmpy-dev.
Model "FAMESynFBAModel_5a03c09ddb57799ed03435916b9114e0" (cbmpy_fbc_model) generated with CBMPy (0.7.3.346) on Sat, 15 Oct 2016 23:04:51.

The model has 905 reactions, 817 metabolites and 0 genes. Metabolites by compartment: cytosol 696, periplasm 59, extracellular space 52, thylakoid lumen 10.
The model file names no subsystems; reactions are grouped by the subsystem or pathway that their identifiers have in BiGG, VMH, KEGG or MetaCyc, so a group may be only a fragment of its pathway.

Subsystems (reactions, genes):
- Cell Envelope Biosynthesis: 70, 0
- Cofactor and Prosthetic Group Biosynthesis: 67, 0
- Exchange and demand reactions: 61, 0
- Reactions with no subsystem: 47, 0
- Transport, Outer Membrane Porin: 44, 0
- Nucleotide Salvage Pathway: 40, 0
- Transport: 35, 0
- Arginine and proline metabolism: 34, 0
- Fatty acid biosynthesis: 30, 0
- Glycerophospholipid metabolism: 24, 0
- Transport, Inner Membrane: 23, 0
- Galactolipids metabolism: 23, 0
- Glycolysis / Gluconeogenesis: 22, 0
- Alternate Carbon Metabolism: 19, 0
- Tyrosine, Tryptophan, and Phenylalanine Metabolism: 19, 0
- tRNA charging: 19, 0
- Porphyrin and chlorophyll metabolism: 19, 0
- Purine and Pyrimidine Biosynthesis: 17, 0
- Oxidative Phosphorylation: 16, 0
- Valine, leucine, and isoleucine metabolism: 14, 0
- Carotenoid biosynthesis: 13, 0
- Pentose phosphate pathway: 12, 0
- Folate Metabolism: 12, 0
- Photosynthesis: 11, 0
- Inorganic Ion Transport and Metabolism: 11, 0
- Sulfolipid Biosynthesis: 10, 0
- Histidine metabolism: 10, 0
- Threonine and Lysine Metabolism: 10, 0
- Citric Acid Cycle: 7, 0
- Ubiquinone and other pterpenoids biosynthesis: 7, 0
- Alanine and Aspartate Metabolism: 6, 0
- Cysteine Metabolism: 6, 0
- Glutamate metabolism: 6, 0
- Lipopolysaccharide Biosynthesis / Recycling: 5, 0
- Pyruvate metabolism: 5, 0
- Glyoxylate and dicarboxylate metabolism: 5, 0
- Nitrogen metabolism: 5, 0
- Methionine Metabolism: 5, 0
- Vitamins and Cofactor Biosynthesis: 4, 0
- Riboflavin metabolism: 3, 0
- Starch and sucrose metabolism: 3, 0
- Fructose and mannose metabolism: 3, 0
- Terpenoid backbone biosynthesis: 3, 0
- Methylglyoxal Metabolism: 3, 0
- Anaplerotic Reactions: 3, 0
- Membrane Lipid Metabolism: 3, 0
- Peptidoglycan biosynthesis: 2, 0
- Vitamin B6 metabolism: 2, 0
- Butanoate metabolism: 2, 0
- Glyoxylate Metabolism: 2, 0
- Cofactor biosynthesis: Vitamin B12: 2, 0
- Heme Degradation: 2, 0
- PHB byosynthesis: 2, 0
- Nucleotides: 2, 0
- cyanophycin metabolism: 2, 0
- Central Metabolism: 2, 0
- Steroid biosynthesis: 2, 0
- Purine metabolism: 2, 0
- NAD Metabolism: 2, 0
- Pyrimidine metabolism: 2, 0
- Gluconeogenesis: 2, 0
- Glycine, serine, alanine, and threonine metabolism: 2, 0
- Polyprenyl Metabolism: 2, 0
- Glycogen and sucrose metabolism: 2, 0
- Tyrosine metabolism: 2, 0
- Folate biosynthesis: 2, 0
- Galactose metabolism: 2, 0
- Glutathione metabolism: 2, 0
- Glycine and Serine Metabolism: 2, 0
- Purine synthesis: 2, 0
- Transport: Thylakoid Membrane: 2, 0
- Nucleotide Metabolism: 1, 0
- Tetrahydrobiopterin: 1, 0
- ROS Detoxification: 1, 0
- Respiration: 1, 0
- Carbon fixation: 1, 0
- TCA cycle: 1, 0
- Amino Acid Metabolism: 1, 0
- Sulfur Cysteine and methionine metabolism: 1, 0
- Sterol Metabolism: 1, 0
- beta-Alanine metabolism: 1, 0
- Pyridoxine Metabolism: 1, 0
- Hydrogen production: 1, 0
- Phenylalanine metabolism: 1, 0
- Transport, Outer Membrane: 1, 0
- Cholesterol metabolism: 1, 0
- Thiamin Biosynthesis: 1, 0
- Thiamine metabolism: 1, 0
- CoA Biosynthesis: 1, 0
- Transport, extracellular: 1, 0
- Urea cycle/amino group metabolism: 1, 0
- Calvin cycle/Pentose phosphate pathway: 1, 0
- Biomass and maintenance functions: 1, 0
- IMP Biosynthesis: 1, 0
- Transport, ABC system: 1, 0
- Vitamin B12 metabolism: 1, 0
- COA SYNTHESIS: 1, 0
- Tryptophan metabolism: 1, 0
- Peptidoglycan Metabolism: 1, 0
- Cofactor and Prosthetic Group Biosynthesis, Porphyrin and Chlorophyll Metabolism: 1, 0
- Heme synthesis: 1, 0
- Inositol phosphate metabolism: 1, 0
- Terpenoid Biosynthesis: 1, 0
- Phenylalanine, tyrosine and tryptophan biosynthesis: 1, 0
- Glycerolipid metabolism: 1, 0
- Phylloquinone biosynthesis: 1, 0
- Glycine, serine and threonine metabolism: 1, 0
- Methionine and cysteine metabolism: 1, 0
- UREA CYCLE: 1, 0
- Photorespiration/Glyoxylate Degredation: 1, 0
- Aminosugar metabolism: 1, 0
- Carbohydrate Metabolism: 1, 0

Biomass reaction BiomassLipid: 0.13211 Digalactosyl-diacylglycerol(n-C16) + 0.009757 Digalactosyl-diacylglycerol(n-C16_1) + 0.00226 Digalactosyl-diacylglycerol(n-C18_0) + 0.002953 Digalactosyl-diacylglycerol(n-C18_1) + 0.002953 Digalactosyl-diacylglycerol(n-C18_1) + 0.033727 Digalactosyl-diacylglycerol(n-C18_2) + 0.073361 Digalactosyl-diacylglycerol(n-C18_3) + 0.000963 Digalactosyl-diacylglycerol(n-C18_3) + 0.00398 Digalactosyl-diacylglycerol(n-C18_4) + 0.192938 1,2-Diacyl-3-beta-D-galactosyl-sn-glycerol (n-C16) + 0.01123 1,2-Diacyl-3-beta-D-galactosyl-sn-glycerol (n-C16_1) + 0.000497 1,2-Diacyl-3-beta-D-galactosyl-sn-glycerol (n-C18_0) + 0.004602 1,2-Diacyl-3-beta-D-galactosyl-sn-glycerol (n-C18_1) + 0.004602 1,2-Diacyl-3-beta-D-galactosyl-sn-glycerol (n-C18_1) + 0.061434 1,2-Diacyl-3-beta-D-galactosyl-sn-glycerol (n-C18_2) + 0.091587 1,2-Diacyl-3-beta-D-galactosyl-sn-glycerol (n-C18_3) + 0.00046 1,2-Diacyl-3-beta-D-galactosyl-sn-glycerol (n-C18_3) + 0.002761 1,2-Diacyl-3-beta-D-galactosyl-sn-glycerol (n-C18_4) + 0.05087 Phosphatidylglycerol (dihexadecanoyl, n-C16_0) + 0.000867 Phosphatidylglycerol (dihexadec-9-enoyl, n-C16_1) + 0.001744 Phosphatidylglycerol (dioctadecanoyl, n-C18_0) + 0.003246 Phosphatidylglycerol (dioctadec-9-enoyl, n-C18_1) + 0.003246 Phosphatidylglycerol (dioctadec-enoyl, n-C18_1) + 0.032967 Phosphatidylglycerol (dioctadec-9-12-dienoyl, n-C18_2) + 6e-06 Phosphatidylglycerol (dioctadec-6-9-12-trienoyl, n-C18_3) + 0.008236 Phosphatidylglycerol (dioctadec-9-12-15-trienoyl, n-C18_3) + 6e-06 Phosphatidylglycerol (dioctadec-6-9-12-15-tetraenoyl, n-C18_4) + 0.151958 Sulfoquinovosyldiacylglycerol (n-C16_0) + 0.017555 Sulfoquinovosyldiacylglycerol (n-C16_1) + 0.003336 Sulfoquinovosyldiacylglycerol (n-C18_0) + 0.01952 Sulfoquinovosyldiacylglycerol (n-C18_1) + 0.01952 Sulfoquinovosyldiacylglycerol (n-C18_1) + 0.051887 Sulfoquinovosyldiacylglycerol (n-C18_2) + 0.001606 Sulfoquinovosyldiacylglycerol (n-C18_3) + 0.002224 Sulfoquinovosyldiacylglycerol (n-C18_3) + 6e-06 Sulfoquinovosyldiacylglycerol (n-C18_4) => Biomass Lipid

Biomass reaction BiomassProtein: 0.0849442 L-Alanine + 0.050423 L-Arginine + 0.0405602 L-Asparagine + 0.050323 L-Aspartate + 0.00996374 L-Cysteine + 0.0556556 L-Glutamine + 0.0605881 L-Glutamate + 0.0738726 Glycine + 0.018619 L-Histidine + 0.0628011 L-Isoleucine + 0.114131 L-Leucine + 0.0418688 L-Lysine + 0.0196255 L-Methionine + 0.040158 L-Phenylalanine + 0.0513274 L-Proline + 0.0580707 L-Serine + 0.0549512 L-Threonine + 0.0154991 L-Tryptophan + 0.0291865 L-Tyrosine + 0.0674315 L-Valine + 4.32 ATP + 4.32 H2O => 4.32 ADP + 4.32 Phosphate + 4.32 H+ + Biomass Protein